AGORA2 Salmonella enterica subsp enterica serovar Enteritidis str CDC 2010K 1558: Aminosugar metabolism
Organism: Salmonella enterica subsp enterica serovar Enteritidis str CDC 2010K 1558
16 reactions and 16 genes.

reaction | equation | compartment | EC | gene rule | PMID
N-Acetylglucosamine Kinase | N-acetyl-D-glucosamine + ATP → N-acetyl-D-glucosamine 6-phosphate(2-) + ADP + proton | cytosol | 2.7.1.59 | - | -
N-Acetylglucosamine-6-Phosphate Deacetylase | N-acetyl-D-glucosamine 6-phosphate(2-) + Water → Acetate + D-Glucosamine 6-phosphate | cytosol | 3.5.1.25 | SEEE1558_RS38200 | -
Glucosamine-6-Phosphate Deaminase | D-Glucosamine 6-phosphate + Water → D-Fructose 6-phosphate + Ammonium | cytosol | 3.5.99.6 | SEEE1558_RS38205 | -
Glutamine-Fructose-6-Phosphate Transaminase | D-Fructose 6-phosphate + L-glutamine → D-Glucosamine 6-phosphate + L-glutamate | cytosol | 2.6.1.16 | 885380.3.134.peg or 885380.3.576.peg | -
N-acetylmannosamine 6-phosphate epimerase | N-acetyl-D-mannosamine 6-phosphate(2-) ⇌ N-acetyl-D-glucosamine 6-phosphate(2-) | cytosol | 5.1.3.9 | SEEE1558_RS46335 or SEEE1558_RS33370 | -
N-Acetylneuraminate lyase | N-acetylneuraminate → N-acetyl-D-mannosamine + Pyruvate | cytosol | 4.1.3.3 | SEEE1558_RS46345 | -
N-Acetyl-D-Mannosamine Kinase | N-acetyl-D-mannosamine + ATP → N-acetyl-D-mannosamine 6-phosphate(2-) + ADP + proton | cytosol | 2.7.1.60 | SEEE1558_RS46330 | -
UDP-N-acetyl-D-glucosamine 2-epimerase (Hydrolysis) | Water + UDP-N-acetyl-alpha-D-glucosamine(2-) ⇌ N-acetyl-D-mannosamine + proton + UDP | cytosol | 3.2.1.183, 5.1.3.14, 5.1.3.7 | SEEE1558_RS42185 | -
CDPglucose 4,6-hydro-lyase | CDPglucose → CDP-4-dehydro-6-deoxy-D-glucose + Water | cytosol | 4.2.1.45 | SEEE1558_RS28600 | -
Hexokinase (D-Glucosamine:ATP) | ATP + D-Glucosamine → ADP + D-Glucosamine 6-phosphate + proton | cytosol | 2.7.1.1, 2.7.1.8 | - | -
UDP-N-Acetylglucosamine Diphosphorylase | N-Acetyl-D-glucosamine 1-phosphate + proton + UTP → Diphosphate + UDP-N-acetyl-alpha-D-glucosamine(2-) | cytosol | 2.7.7.23 | 885380.3.575_5_4.peg | -
UDP-N-acetylglucosamine 2-epimerase | UDP-N-acetyl-alpha-D-glucosamine(2-) ⇌ UDP-N-acetyl-D-mannosamine | cytosol | 5.1.3.14 | SEEE1558_RS42185 | -
UDP-N-acetyl-D-mannosamine oxidoreductase | Water + 2 Nicotinamide adenine dinucleotide + UDP-N-acetyl-D-mannosamine → 3 proton + 2 Nicotinamide adenine dinucleotide - reduced + UDP-N-acetyl-D-mannosaminouronate | cytosol | 1.1.1.336 | SEEE1558_RS42180 | -
UDP-N-Acetylglucosamine 4-Epimerase | UDP-N-acetyl-alpha-D-glucosamine(2-) ⇌ UDP-N-acetyl-D-galactosamine(2-) | cytosol | 5.1.3.7 | SEEE1558_RS25670 or (SEEE1558_RS25670 or SEEE1558_RS28590) | -
UDP-N-acetylglucosamine acyltransferase | (R)-3-Hydroxytetradecanoyl-[acyl-carrier protein] + UDP-N-acetyl-alpha-D-glucosamine(2-) ⇌ acyl carrier protein + UDP-3-O-(3-hydroxytetradecanoyl)-N-acetylglucosamine | cytosol | 2.3.1.129 | SEEE1558_RS31885 | -
UDP-N-acetylglucosamine 1-carboxyvinyltransferase (EC 2.5.1.7) | Phosphoenolpyruvate + UDP-N-acetyl-alpha-D-glucosamine(2-) ⇌ hydrogenphosphate + UDP-N-acetyl-3-O-(1-carboxyvinyl)-D-glucosamine | cytosol | 2.5.1.7 | SEEE1558_RS46185 | -

Genes: SEEE1558_RS46345, SEEE1558_RS38200, SEEE1558_RS46335, SEEE1558_RS33370, SEEE1558_RS46330, SEEE1558_RS28600, SEEE1558_RS38205, 885380.3.134.peg, 885380.3.576.peg, SEEE1558_RS42180, SEEE1558_RS42185, SEEE1558_RS25670, SEEE1558_RS28590, SEEE1558_RS31885, SEEE1558_RS46185, 885380.3.575_5_4.peg